One subsystem of AGORA2 Fusobacterium nucleatum subsp vincentii 3 1 27, a genome-scale metabolic model of Fusobacterium nucleatum subsp vincentii 3 1 27, version 2.01: 5 reactions and 8 genes.

reaction | equation | compartment | EC | gene rule | PMID
(S)-2-methylbutanoyl-CoA:oxygen 2,3-oxidoreductase | 2 2-methylbutanoyl-CoA(4-) + O2 → 2 2-methylcrotonoyl-CoA(4-) + 2 H2O | cytosol | 1.3.8.1 | 469602.3.peg.1172 or 469602.3.peg.1677 or 469602.3.peg.2054 | -
acyl-CoA dehydrogenase (Isobutiryl-CoA) | 2 isobutyryl-CoA(4-) + O2 → 2 2-Methylprop-2-enoyl-CoA + 2 H2O | cytosol | 1.3.8.1 | 469602.3.peg.1172 or 469602.3.peg.1677 or 469602.3.peg.2054 | -
3 hydroxyisobutyrate dehydrogenase | 3-hydroxy-2-methylpropanoate + NAD+ → 2-methyl-3-oxopropanoate + H+ + NADH | cytosol | 1.1.1.31 | 469602.3.peg.2067 or 469602.3.peg.927 | -
2-Methylacetyl-CoA thiolase | 2-methylacetoacetyl-CoA(4-) + CoA → Acetyl-CoA + Propanoyl-CoA | cytosol | 2.3.1.16 | 469602.3.peg.1402 | -
3-oxoacid CoA-transferase (Succinyl-CoA: acetoacetate) | Acetoacetate + Succinyl-CoA ⇌ Acetoacetyl-CoA + Succinate | cytosol | 2.8.3.5 | 469602.3.peg.443 and 469602.3.peg.444 | -

Genes: 469602.3.peg.1172, 469602.3.peg.1677, 469602.3.peg.2054, 469602.3.peg.2067, 469602.3.peg.927, 469602.3.peg.1402, 469602.3.peg.443, 469602.3.peg.444

Subsystem: Valine, leucine, and isoleucine metabolism